Porphyrin metabolism in Saccharomyces cerevisiae
Subsystem of S. cerevisiae genome-scale model (bheavner/yeast_models), a genome-scale metabolic model of Saccharomyces cerevisiae. It holds 9 reactions and 9 genes.

1. 5-aminolevulinate synthase, mitochondrial, EC 2.3.1.37
   glycine + succinyl-CoA -> 5-aminolevulinate + CO2 + CoA  (mitochondrion)
   Genes: HEM1 [YDR232W]

2. Porphobilinogen synthase, EC 4.2.1.24
   2 5-aminolevulinate -> porphobilinogen  (cytoplasm)
   Genes: HEM2 [YGL040C]

3. Porphobilinogen deaminase, EC 2.5.1.61
   4 porphobilinogen -> hydroxymethylbilane + 4 NH3  (cytoplasm)
   Genes: HEM3 [YDL205C]

4. Uroporphyrinogen-III synthase, EC 4.2.1.75
   hydroxymethylbilane -> uroporphyrinogen III  (cytoplasm)
   Genes: HEM4 [YOR278W]

5. Uroporphyrinogen decarboxylase, EC 4.1.1.37
   uroporphyrinogen III -> 4 CO2 + coproporphyrinogen  (cytoplasm)
   Genes: HEM12 [YDR047W]

6. Coproporphyrinogen III oxidase, EC 1.3.3.3
   coproporphyrinogen + oxygen -> 2 CO2 + protoporphyrinogen  (cytoplasm)
   Genes: HEM13 [YDR044W]

7. Uroporphyrinogen-III C-methyltransferase, EC 2.1.1.107
   S-adenosyl-L-methionine + uroporphyrinogen III -> S-adenosyl-L-homocysteine + sirohydrochlorin  (cytoplasm)
   Genes: MET1 [YKR069W]

8. Protoporphyrinogen oxidase, EC 1.3.3.4
   oxygen [cytoplasm] + protoporphyrinogen [mitochondrion] -> protoporphyrin [mitochondrion]
   Genes: HEM14 [YER014W]

9. Ferrochelatase, mitochondrial, EC 4.99.1.1
   protoporphyrin -> heme  (mitochondrion)
   Genes: HEM15 [YOR176W]